Generated by homology with MetaCyc database (JunGeng/Microbiota-D3): UDP-N-acetylmuramoyl-pentapeptide biosynthesis I (meso-diaminopimelate containing)
Organism: Eubacterium limosum
6 reactions and 6 genes.

1. glutamate racemase (GLUTRACE-RXN), EC 5.1.1.3
   L-glutamate ⇌ D-glutamate  (system)
   Genes: murI [WP_038352209.1]

2. UDP-N-acetylmuramoylalanine--D-glutamate ligase;UDP-N-acetylmuramoyl-L-alaninemdashD-glutamate ligase (UDP-NACMURALA-GLU-LIG-RXN), EC 6.3.2.9
   ATP + UDP-N-acetyl-alpha-D-muramoyl-L-alanine + D-glutamate → ADP + H+ + phosphate + UDP-N-acetyl-alpha-D-muramoyl-L-alanyl-D-glutamate  (system)
   Genes: murD [WP_038351397.1]

3. D-alanine-D-alanine ligase;D-alaninemdashD-alanine ligase;D-alanine--D-alanine ligase;D-alanine:D-alanine ligase (DALADALALIG-RXN), EC 6.3.2.4
   ATP + 2 D-alanine → ADP + D-alanyl-D-alanine + H+ + phosphate  (system)
   Genes: WP_081571117.1

4. UDP-N-acetylglucosamine 1-carboxyvinyltransferase;UDP-N-acetylglucosamine enolpyruvyl transferase (UDPNACETYLGLUCOSAMENOLPYRTRANS-RXN), EC 2.5.1.7
   phosphoenolpyruvate + UDP-N-acetyl-alpha-D-glucosamine → phosphate + UDP-N-acetyl-alpha-D-glucosamine-enolpyruvate  (system)
   Genes: B2M23_RS03930 [WP_013378507.1]

5. UDP-N-acetylenolpyruvylglucosamine reductase;UDP-N-acetylenolpyruvoylglucosamine reductase (UDPNACETYLMURAMATEDEHYDROG-RXN), EC 1.3.1.98
   NADPH + H+ + UDP-N-acetyl-alpha-D-glucosamine-enolpyruvate → NADP+ + UDP-N-acetyl-alpha-D-muramate  (system)
   Genes: murB [WP_038350751.1]

6. UDP-N-acetylmuramatemdashL-alanine ligase;UDP-N-acetylmuramate--L-alanine ligase;UDP-N-acetylmuramoyl--L-alanine ligase (UDP-NACMUR-ALA-LIG-RXN), EC 6.3.2.8
   ATP + L-alanine + UDP-N-acetyl-alpha-D-muramate → ADP + UDP-N-acetyl-alpha-D-muramoyl-L-alanine + H+ + phosphate  (system)
   Genes: murC [WP_052237340.1]